Riboflavin metabolism in Methylocystis bryophila
Subsystem of mbry_add_c0_from_modelseed (xinlia/BuildGEM), a genome-scale metabolic model of Methylocystis bryophila. It holds 9 reactions and 9 genes.
The model file names no subsystems; reactions are grouped by the subsystem or pathway that their identifiers have in BiGG, VMH, KEGG or MetaCyc, so a group may be only a fragment of its pathway.

reaction | equation | compartment | EC | gene rule | PMID
rxn05040_c0: D-ribulose 5-phosphate formate-lyase (L-3,4-dihydroxybutan-2-one 4-phosphate-forming) | D-Ribulose5-phosphate => 3-4-dihydroxy-2-butanone4-phosphate + Formate + H+ | cytosol | 4.1.99.12 | B1812_03540 or B1812_04415 | -
rxn03080_c0: 5-amino-6-(D-ribitylamino)uracil butanedionetransferase | 4--1-D-Ribitylamino-5-aminouracil + 3-4-dihydroxy-2-butanone4-phosphate => 6-7-Dimethyl-8--1-D-ribityllumazine + 2 H2O + Phosphate + H+ | cytosol | 2.5.1.78 | B1812_18140 | -
rxn00048_c0: 6,7-Dimethyl-8-(1-D-ribityl)lumazine:6,7-dimethyl-8-(1-D-ribityl)lumazine 2,3-butanediyltransferase | H+ + 2 6-7-Dimethyl-8--1-D-ribityllumazine => Riboflavin + 4--1-D-Ribitylamino-5-aminouracil | cytosol | 2.5.1.9 | B1812_19740 | -
rxn00392_c0: ATP:riboflavin 5'-phosphotransferase | Riboflavin + ATP => ADP + FMN | cytosol | 2.7.1.26 | B1812_16280 | -
rxn00122_c0: ATP:FMN adenylyltransferase | FMN + ATP => PPi + FAD | cytosol | 2.7.7.2 | B1812_16280 | -
rxn00300_c0: GTP 7,8-8,9-dihydrolase (diphosphate-forming) | 3 H2O + GTP => 2,5-Diamino-6-(5'-phosphoribosylamino)-4-pyrimidineone + PPi + Formate + 3 H+ | cytosol | 3.5.4.25 | B1812_03540 or B1812_04415 or B1812_04620 | -
rxn02475_c0: 2,5-Diamino-6-hydroxy-4-(5-phosphoribosylamino)-pyrimidine 2-aminohydrolase | H2O + H+ + 2,5-Diamino-6-(5'-phosphoribosylamino)-4-pyrimidineone => 5-Amino-6--5-phosphoribosylaminouracil + NH3 | cytosol | 3.5.4.26 | B1812_08730 or B1812_19745 | -
rxn02474_c0: 5-amino-6-(5-phosphoribitylamino)uracil:NADP+ 1'-oxidoreductase | 5-Amino-6--5-phosphoribitylaminouracil + NADP => NADPH + H+ + 5-Amino-6--5-phosphoribosylaminouracil | cytosol | 1.1.1.193 | B1812_08730 or B1812_19745 | -
rxn15951_c0: R09083 | O2 + FMNH2 => Dimethylbenzimidazole + H2O + D-Erythrose4-phosphate | cytosol | 1.13.11.79, 1.14.99.40 | B1812_02980 | -

Genes: B1812_03540, B1812_04415, B1812_16280, B1812_04620, B1812_08730, B1812_19745, B1812_18140, B1812_19740, B1812_02980